Organism: Homo sapiens
Category: Metabolic

## Description
A triglyceride (TG, triacylglycerol, TAG, or triacylglyceride) is an ester derived from glycerol and three fatty acids. Triglycerides are the main constituents of body fat in humans and other animals, as well as vegetable fat. They are also present in the blood to enable the bidirectional transference of adipose fat and blood glucose from the liver, and are a major component of human skin oils. (Wikipedia) De novo biosynthesis of triglycerides is also known as the phosphatidic acid pathway, and it is mainly associated with the liver and adipose tissue. All membrane-localized enzymes are coloured dark green in the image. First, dihydroxyacetone phosphate (or glycerone phosphate) from glycolysis is used by the cytosolic enzyme glycerol-3-phosphate dehydrogenase [NAD(+)] to synthesize sn-glycerol 3-phosphate. Second, the mitochondrial outer membrane enzyme glycerol-3-phosphate acyltransferase esterifies an acyl-group to the sn-1 position of sn-glycerol 3-phosphate to form 1-acyl-sn-glycerol 3-phosphate (lysophosphatidic acid or LPA). The next three steps are localized to the endoplasmic reticulum membrane. The enzyme 1-acyl-sn-glycerol-3-phosphate acyltransferase converts LPA into phosphatidic acid (1,2-diacyl-sn-glycerol 3-phosphate) by esterifying an acyl-group to the sn-2 position of the glycerol backbone. Next, magnesium-dependent phosphatidate phosphatase catalyzes the conversion of phosphatidic acid into diacylglycerol. Last, the enzyme diacylglycerol O-acyltransferase synthesizes triacylglycerol from diacylglycerol and a fatty acyl-CoA.

## Proteins
Glycerol-3-phosphate acyltransferase 1, mitochondrial (GPAM, Q9HCL2); Glycerol-3-phosphate dehydrogenase [NAD(+)], cytoplasmic (GPD1, P21695); 1-acyl-sn-glycerol-3-phosphate acyltransferase alpha (AGPAT1, Q99943); Diacylglycerol O-acyltransferase 1 (DGAT1, O75907); Phosphatidate phosphatase LPIN1 (LPIN1, Q14693)

## Metabolites
Coenzyme A; DG(22:0/i-12:0/0:0); Dihydroxyacetone phosphate; Docosanoyl-CoA; Glycerol 3-phosphate; Hydrogen Ion; Isododecanoyl-CoA; Isotetradecanoyl-CoA; LPA(22:0/0:0); NAD; NADH; PA(22:0/i-12:0); Phosphate; TG(22:0/i-12:0/i-14:0); Water

## Reactions and transport
1. NADH + Dihydroxyacetone phosphate + Hydrogen Ion => NAD + Glycerol 3-phosphate; catalysed by Glycerol-3-phosphate dehydrogenase [NAD(+)], cytoplasmic (GPD1)
2. Docosanoyl-CoA + Glycerol 3-phosphate => Coenzyme A + LPA(22:0/0:0); catalysed by Glycerol-3-phosphate acyltransferase 1, mitochondrial (GPAM)
3. Isododecanoyl-CoA + LPA(22:0/0:0) => Coenzyme A + PA(22:0/i-12:0); catalysed by 1-acyl-sn-glycerol-3-phosphate acyltransferase alpha (AGPAT1)
4. Water + PA(22:0/i-12:0) => DG(22:0/i-12:0/0:0) + Phosphate; catalysed by Phosphatidate phosphatase LPIN1 (LPIN1)
5. DG(22:0/i-12:0/0:0) + Isotetradecanoyl-CoA => Coenzyme A + TG(22:0/i-12:0/i-14:0); catalysed by Diacylglycerol O-acyltransferase 1 (DGAT1)

## Linked pathways
Glycolysis via Dihydroxyacetone phosphate

## References
PMID 18238778, PMID 21873652, PMID 16214399, PMID 8944226, PMID 24549054, PMID 7772607, PMID 14702039, PMID 17974005

Pathway: De Novo Triacylglycerol Biosynthesis TG(22:0/i-12:0/i-14:0) (SMP0036498, PW037400)